# Biosynthesis of nucleotide sugars - Thermococcus kodakarensis
KEGG pathway tko01250
Organism: Thermococcus kodakarensis (Prokaryotes > Archaea > Methanobacteriota > Thermococcus)
Derived from the reference map by orthology, which does not show that the pathway is active here.
Class: Pathway map

UDP-GlcNAc biosynthesis, prokaryotes, Fru-6P => UDP-GlcNAc (module M00909, complete in this genome):
Step 1: D-Fructose 6-phosphate => D-Glucosamine 6-phosphate. L-Glutamine + D-Fructose 6-phosphate <=> L-Glutamate + D-Glucosamine 6-phosphate (R00768, EC 2.6.1.16). Catalysed by glutamine---fructose-6-phosphate transaminase (isomerizing): TK0809, TK1755.
Step 2: D-Glucosamine 6-phosphate => alpha-D-Glucosamine 1-phosphate. alpha-D-Glucosamine 1-phosphate <=> D-Glucosamine 6-phosphate (R02060, EC 5.4.2.10). Catalysed by phosphoglucosamine mutase: TK2185.
Step 3: alpha-D-Glucosamine 1-phosphate => N-Acetyl-alpha-D-glucosamine 1-phosphate. Acetyl-CoA + alpha-D-Glucosamine 1-phosphate <=> CoA + N-Acetyl-alpha-D-glucosamine 1-phosphate (R05332, EC 2.3.1.157). Catalysed by UDP-N-acetylglucosamine diphosphorylase / glucose-1-phosphate thymidylyltransferase / UDP-N-acetylgalactosamine diphosphorylase / glucosamine-1-phosphate N-acetyltransferase / galactosamine-1-phosphate N-acetyltransferase: TK1188.
Step 4: N-Acetyl-alpha-D-glucosamine 1-phosphate => UDP-N-acetyl-alpha-D-glucosamine. UTP + N-Acetyl-alpha-D-glucosamine 1-phosphate <=> Diphosphate + UDP-N-acetyl-alpha-D-glucosamine (R00416, EC 2.7.7.23). Catalysed by UDP-N-acetylglucosamine diphosphorylase / glucose-1-phosphate thymidylyltransferase / UDP-N-acetylgalactosamine diphosphorylase / glucosamine-1-phosphate N-acetyltransferase / galactosamine-1-phosphate N-acetyltransferase: TK1188.

GDP-Man biosynthesis, Fru-6P => GDP-Man (module M01000, complete in this genome):
Step 1: D-Fructose 6-phosphate <=> D-Mannose 6-phosphate. D-Mannose 6-phosphate <=> D-Fructose 6-phosphate (R00772, EC 5.3.1.8). Catalysed by mannose-1-phosphate guanylyltransferase / mannose-6-phosphate isomerase: TK1109.
Step 2: D-Mannose 6-phosphate <=> D-Mannose 1-phosphate (R01818, EC 5.4.2.8). Catalysed by phosphomannomutase / phosphoglucomutase: TK1108.
Step 3: D-Mannose 1-phosphate => GDP-mannose. GTP + D-Mannose 1-phosphate <=> Diphosphate + GDP-mannose (R00885, EC 2.7.7.13). Catalysed by mannose-1-phosphate guanylyltransferase: TK0955; mannose-1-phosphate guanylyltransferase / mannose-6-phosphate isomerase: TK1109.

UDP-Gal biosynthesis, Gal => UDP-Gal (module M00554, complete in this genome):
Step 1: alpha-D-Galactose => alpha-D-Galactose 1-phosphate. ATP + alpha-D-Galactose <=> ADP + alpha-D-Galactose 1-phosphate (R01092, EC 2.7.1.6). Catalysed by galactokinase: TK1831.
Step 2: alpha-D-Galactose 1-phosphate => UDP-alpha-D-galactose. UDP-glucose + alpha-D-Galactose 1-phosphate <=> D-Glucose 1-phosphate + UDP-alpha-D-galactose (R00955, EC 2.7.7.12). Catalysed by UDPglucose--hexose-1-phosphate uridylyltransferase: TK1828.

UDP-ManNAcA biosynthesis, UDP-GlcNAc => UDP-ManNAcA (module M01014, complete in this genome):
Step 1: UDP-N-acetyl-alpha-D-glucosamine <=> UDP-N-acetyl-D-mannosamine (R00420, EC 5.1.3.14). Catalysed by UDP-N-acetylglucosamine 2-epimerase (non-hydrolysing): TK1230.
Step 2: UDP-N-acetyl-D-mannosamine => UDP-N-acetyl-D-mannosaminouronate. UDP-N-acetyl-D-mannosamine + 2 NAD+ + H2O <=> UDP-N-acetyl-D-mannosaminouronate + 2 NADH + 2 H+ (R03317, EC 1.1.1.336). Catalysed by UDP-N-acetyl-D-mannosaminuronic acid dehydrogenase: TK1231.

UDP-GalNAc biosynthesis, Fru-6P => UDP-GalNAc (module M01002, partly present):
Step 1: D-Fructose 6-phosphate => D-Glucosamine 6-phosphate. Reaction R00768 (TK0809, TK1755), as in step 1 of module M00909.
Step 2: D-Glucosamine 6-phosphate <=> D-Galactosamine 6-phosphate. Reaction R12220. No gene is listed for this step.
Step 3: D-Galactosamine 6-phosphate => alpha-D-Galactosamine 1-phosphate. Reaction R12221. No gene is listed for this step.
Step 4: alpha-D-Galactosamine 1-phosphate => N-Acetyl-alpha-D-galactosamine 1-phosphate. Acetyl-CoA + alpha-D-Galactosamine 1-phosphate <=> CoA + N-Acetyl-alpha-D-galactosamine 1-phosphate (R12242, EC 2.3.1.276). Catalysed by UDP-N-acetylglucosamine diphosphorylase / glucose-1-phosphate thymidylyltransferase / UDP-N-acetylgalactosamine diphosphorylase / glucosamine-1-phosphate N-acetyltransferase / galactosamine-1-phosphate N-acetyltransferase: TK1188.
Step 5: N-Acetyl-alpha-D-galactosamine 1-phosphate => UDP-N-acetyl-D-galactosamine. UTP + N-Acetyl-alpha-D-galactosamine 1-phosphate <=> Diphosphate + UDP-N-acetyl-D-galactosamine (R10183, EC 2.7.7.83). Catalysed by UDP-N-acetylglucosamine diphosphorylase / glucose-1-phosphate thymidylyltransferase / UDP-N-acetylgalactosamine diphosphorylase / glucosamine-1-phosphate N-acetyltransferase / galactosamine-1-phosphate N-acetyltransferase: TK1188.

Further reactions:
  D-Glucose 1-phosphate => dTDP-glucose. dTTP + D-Glucose 1-phosphate <=> Diphosphate + dTDP-glucose (R02328, EC 2.7.7.24). Catalysed by glucose-1-phosphate thymidylyltransferase: TK1711; UDP-N-acetylglucosamine diphosphorylase / glucose-1-phosphate thymidylyltransferase / UDP-N-acetylgalactosamine diphosphorylase / glucosamine-1-phosphate N-acetyltransferase / galactosamine-1-phosphate N-acetyltransferase: TK1188.
  alpha-D-Glucose 6-phosphate => D-Glucose 1-phosphate. D-Glucose 1-phosphate <=> alpha-D-Glucose 6-phosphate (R00959, EC 5.4.2.2). Catalysed by phosphomannomutase / phosphoglucomutase: TK1108.
  UDP-glucose <=> UDP-alpha-D-galactose (R00291, EC 5.1.3.2). Catalysed by UDP-glucose 4-epimerase: TK1004, TK1708.

Modules complete in this genome:
  UDP-Gal biosynthesis, Gal => UDP-Gal (M00554)
  UDP-GlcNAc biosynthesis, prokaryotes, Fru-6P => UDP-GlcNAc (M00909)
  UDP-ManNAcA biosynthesis, UDP-GlcNAc => UDP-ManNAcA (M01014)
  GDP-Man biosynthesis, Fru-6P => GDP-Man (M01000)
